Lactobacillus acidipiscis DSM 15836 (Tjmoutinho/Lactobacillus): Amino sugar and nucleotide sugar metabolism
Organism: Ligilactobacillus acidipiscis DSM 15836
13 reactions and 17 genes.
The model file names no subsystems; reactions are grouped by the subsystem or pathway that their identifiers have in BiGG, VMH, KEGG or MetaCyc, so a group may be only a fragment of its pathway.

- CDPparatose <=> CDPtyvelose in the cytosol. CDP-3,6-dideoxy-D-glucose 2-epimerase (EC 5.1.3.10), encoded by 1423716_._3_._peg_._1049 or 1423716_._3_._peg_._642.
- H2O + N-Acetyl-D-glucosamine 6-phosphate <=> Acetate + D-Glucosamine phosphate in the cytosol. N-Acetyl-D-glucosamine-6-phosphate amidohydrolase (EC 3.5.1.25), encoded by 1423716_._3_._peg_._1700 or 1423716_._3_._peg_._257.
- H2O + D-Glucosamine phosphate => NH3 + D-fructose-6-phosphate in the cytosol. D-glucosamine-6-phosphate aminohydrolase (ketol isomerizing) (EC 3.5.99.6), encoded by 1423716_._3_._peg_._1361 or 1423716_._3_._peg_._795.
- D-Glucosamine1-phosphate <=> D-Glucosamine phosphate in the cytosol. D-Glucosamine 1-phosphate 1,6-phosphomutase (EC 5.4.2.10), encoded by 1423716_._3_._peg_._1609 or 1423716_._3_._peg_._1930.
- N-Acetyl-D-glucosamine 6-phosphate <=> N-Acetylmannosamine 6-phosphate in the cytosol. N-Acetyl-D-glucosamine 6-phosphate 2-epimerase (EC 5.1.3.9), encoded by 1423716_._3_._peg_._1315 or 1423716_._3_._peg_._493.
- NADP + UDP-MurNAc <=> NADPH + H+ + UDP-N-acetylglucosamine enolpyruvate in the cytosol. UDP-N-acetylmuramate:NADP+ oxidoreductase (EC 1.1.1.158, 1.3.1.98), encoded by 1423716_._3_._peg_._1926.
- UDP-N-acetylglucosamine + Phosphoenolpyruvate <=> Phosphate + UDP-N-acetylglucosamine enolpyruvate in the cytosol. Phosphoenolpyruvate:UDP-N-acetyl-D-glucosamine 1-carboxyvinyl-transferase (EC 2.5.1.7), encoded by 1423716_._3_._peg_._2084 or 1423716_._3_._peg_._2517.
- Acetyl-CoA + D-Glucosamine1-phosphate => CoA + H+ + N-Acetyl-D-glucosamine1-phosphate in the cytosol. Acetyl-CoA:D-glucosamine-1-phosphate N-acetyltransferase (EC 2.3.1.157), encoded by 1423716_._3_._peg_._2334 and 1423716_._3_._peg_._2334.
- UTP + N-Acetyl-D-glucosamine1-phosphate <=> PPi + UDP-N-acetylglucosamine in the cytosol. UTP:N-acetyl-alpha-D-glucosamine-1-phosphate uridylyltransferase (EC 2.7.7.23), encoded by 1423716_._3_._peg_._2334 and 1423716_._3_._peg_._2334.
- H2O + UDP-N-acetylglucosamine => UDP + N-Acetyl-D-mannosamine in the cytosol. UDP-N-acetyl-D-glucosamine 2-epimerase (EC 3.2.1.183, 5.1.3.14), encoded by 1423716_._3_._peg_._1049 or 1423716_._3_._peg_._642.
- UDP-N-acetylglucosamine <=> UDP-N-acetyl-D-galactosamine in the cytosol. UDP-N-acetyl-D-glucosamine 4-epimerase (EC 5.1.3.2, 5.1.3.7), encoded by 1423716_._3_._peg_._2065 or 1423716_._3_._peg_._307.
- UDP-N-acetylglucosamine <=> UDP-N-acetyl-D-mannosamine in the cytosol. UDP-N-acetyl-D-glucosamine 2-epimerase (EC 5.1.3.14), encoded by 1423716_._3_._peg_._1049 or 1423716_._3_._peg_._642.
- ATP + D-Galacturonate <=> ADP + H+ + D-Galacturonate 1-phosphate in the cytosol. ATP:D-galacturonate 1-phosphotransferase (EC 2.7.1.44), encoded by 1423716_._3_._peg_._1288.

Genes: 1423716_._3_._peg_._1049, 1423716_._3_._peg_._642, 1423716_._3_._peg_._2065, 1423716_._3_._peg_._307, 1423716_._3_._peg_._1700, 1423716_._3_._peg_._257, 1423716_._3_._peg_._1361, 1423716_._3_._peg_._795, 1423716_._3_._peg_._1315, 1423716_._3_._peg_._493, 1423716_._3_._peg_._1926, 1423716_._3_._peg_._2084, 1423716_._3_._peg_._2517, 1423716_._3_._peg_._2334, 1423716_._3_._peg_._1288, 1423716_._3_._peg_._1609, 1423716_._3_._peg_._1930